M_xanthus_V3_hdca_efflux_Alone_C (BondonMickael/M_xanthus-E_coli-Predation): Methane metabolism
Organism: an organism or community that the file does not name
8 reactions and 9 genes.
The model file names no subsystems; reactions are grouped by the subsystem or pathway that their identifiers have in BiGG, VMH, KEGG or MetaCyc, so a group may be only a fragment of its pathway.

reaction | equation | compartment | EC | gene rule | PMID
Coenzyme B:coenzyme M:methanophenazine oxidoreductase | CoM-S-S-CoB + Dihydromethanophenazine + H+ <=> Methanophenazine + HTP + CoM | cytosol | 1.8.98.1 | MXAN_2671 | -
5,10-methylenetetrahydromethanopterin:glycine hydroxymethyltransferase | H4MPT + L-Serine <=> 5,10-Methylenetetrahydromethanopterin + Glycine + H2O | cytosol | 2.1.2.-, 2.1.2.1 | MXAN_4593 | -
ATP:D-fructose-6-phosphate 1-phosphotransferase | ATP + D-fructose-6-phosphate => ADP + D-fructose-1,6-bisphosphate + H+ | cytosol | 2.7.1.11 | MXAN_4016 and MXAN_2372 | -
D-Fructose-1,6-bisphosphate 1-phosphohydrolase | D-fructose-1,6-bisphosphate + H2O => D-fructose-6-phosphate + Phosphate | cytosol | 3.1.3.11 | MXAN_4455 or MXAN_6070 | -
D-fructose-1,6-bisphosphate D-glyceraldehyde-3-phosphate-lyase (glycerone-phosphate-forming) [c] | D-fructose-1,6-bisphosphate <=> Glycerone-phosphate + Glyceraldehyde3-phosphate | cytosol | 4.1.2.13 | MXAN_3743 | -
S-(hydroxymethyl)glutathione dehydrogenase | S-(Hydroxymethyl)glutathione + NAD <=> S-Formylglutathione + H+ + NADH | cytosol | 1.1.1.284, 1.-.-.- | MXAN_7094 | -
S-Formylglutathione hydrolase | S-Formylglutathione + H2O <=> Formate + GSH | cytosol | 3.1.2.12 | MXAN_7093 | -
S-(hydroxymethyl)glutathione synthase | Formaldehyde + GSH <=> S-(Hydroxymethyl)glutathione | cytosol | 4.4.1.22 | - | -

Genes: MXAN_4016, MXAN_2372, MXAN_7094, MXAN_4455, MXAN_6070, MXAN_3743, MXAN_2671, MXAN_7093, MXAN_4593